filtered-Reactions.tbl (DriesClose/Validation-PaRMMoSaHN): pyrimidine deoxyribonucleotides dephosphorylation
Organism: an organism or community that the file does not name
15 reactions and 1 gene.

1. NAD+ phosphohydrolase (rxn00076_c0), EC 3.6.1.23, 3.6.1.9, 3.6.1.19
   H2O + NAD → 2 H+ + AMP + Nicotinamide ribonucleotide  (cytosol)
   Genes: MAHDIM_01495

2. FAD nucleotidohydrolase (rxn00121_c0), EC 3.6.1.23, 3.6.1.9, 3.6.1.19
   H2O + FAD → 2 H+ + AMP + FMN  (cytosol)
   Genes: MAHDIM_01495

3. UDP-glucose glucophosphohydrolase (rxn00212_c0), EC 3.6.1.23, 3.6.1.9, 3.6.1.19
   H2O + UDP-glucose → 2 H+ + UMP + Glucose-1-phosphate  (cytosol)
   Genes: MAHDIM_01495

4. GTP diphosphohydrolase (diphosphate-forming) (rxn00301_c0), EC 3.6.1.23, 3.6.1.9, 3.6.1.19
   H2O + GTP → PPi + 2 H+ + GMP  (cytosol)
   Genes: MAHDIM_01495

5. 3'-phosphoadenylyl-sulfate sulfohydrolase (rxn00359_c0), EC 3.6.1.23, 3.6.1.9, 3.6.1.19
   H2O + 3-phosphoadenylylsulfate → 2 H+ + Adenosine 3-5-bisphosphate + Sulfate  (cytosol)
   Genes: MAHDIM_01495

6. Uridine triphosphate pyrophosphohydrolase (rxn00463_c0), EC 3.6.1.23, 3.6.1.9, 3.6.1.19
   H2O + UTP → PPi + 2 H+ + UMP  (cytosol)
   Genes: MAHDIM_01495

7. Inosine 5'-triphosphate pyrophosphohydrolase (rxn00514_c0), EC 3.6.1.23, 3.6.1.9, 3.6.1.19
   H2O + ITP → PPi + 2 H+ + IMP  (cytosol)
   Genes: MAHDIM_01495

8. 2'-Deoxyguanosine 5'-triphosphate diphosphohydrolase (rxn01351_c0), EC 3.6.1.23, 3.6.1.9, 3.6.1.19
   H2O + dGTP → PPi + 2 H+ + dGMP  (cytosol)
   Genes: MAHDIM_01495

9. dUTP nucleotidohydrolase (rxn01519_c0), EC 3.6.1.23, 3.6.1.9, 3.6.1.19
   H2O + dUTP → PPi + 2 H+ + dUMP  (cytosol)
   Genes: MAHDIM_01495

10. XTP pyrophosphohydrolase (rxn01962_c0), EC 3.6.1.23, 3.6.1.9, 3.6.1.19
   H2O + XTP → PPi + 2 H+ + XMP  (cytosol)
   Genes: MAHDIM_01495

11. Deamino-NAD+ nucleotidohydrolase (rxn02154_c0), EC 3.6.1.23, 3.6.1.9, 3.6.1.19
   H2O + Deamido-NAD → 2 H+ + AMP + Nicotinate ribonucleotide  (cytosol)
   Genes: MAHDIM_01495

12. Dephospho-CoA nucleotidohydrolase (rxn02176_c0), EC 3.6.1.23, 3.6.1.9, 3.6.1.19
   H2O + Dephospho-CoA → 2 H+ + AMP + Phosphopantetheine  (cytosol)
   Genes: MAHDIM_01495

13. 2'-Deoxyinosine-5'-triphosphate pyrophosphohydrolase (rxn02518_c0), EC 3.6.1.23, 3.6.1.9, 3.6.1.19
   H2O + dITP → PPi + 2 H+ + dIMP  (cytosol)
   Genes: MAHDIM_01495

14. Dinucleotide nucleotidohydrolase (rxn05763_c0), EC 3.6.1.23, 3.6.1.9, 3.6.1.19
   H2O + Dinucleotide → 2 Mononucleotide  (cytosol)
   Genes: MAHDIM_01495

15. inosine triphosphate pyrophosphatase (rxn11771_c0), EC 3.6.1.23, 3.6.1.9, 3.6.1.19
   H2O + 6-Thioinosine-5'-triphosphate → PPi + H+ + 6-Thioinosine 5'-monophosphate  (cytosol)
   Genes: MAHDIM_01495